Glycine and Serine Metabolism in an organism or community that the file does not name
Subsystem of SRR9275517.asm1 (Gibbons-Lab/2021_microbiome_course_data), a genome-scale metabolic model of an organism or community that the file does not name. It holds 11 reactions and 15 genes.
The model file names no subsystems; reactions are grouped by the subsystem or pathway that their identifiers have in BiGG, VMH, KEGG or MetaCyc, so a group may be only a fragment of its pathway.

- (S)-2-Hydroxyglutarate + NAD+ <-> 2-Oxoglutarate + H+ + NADH in the cytosol. (S)-alpha-hydroxyglutarate dehydrogenase (EC 1.1.1.272, 1.1.1.399), encoded by k141_39_171. MetaNetX MNXR95630.
- ATP + (R)-Glycerate -> D-Glycerate 2-phosphate + ADP + H+ in the cytosol. Glycerate kinase (EC 2.7.1.165, 2.7.1.31), encoded by k141_24_199. Rhea 27377, 27378; KEGG R08572; MetaNetX MNXR100329.
- L-Aspartate 4-semialdehyde + H+ + NADH -> L-Homoserine + NAD+ in the cytosol. Homoserine dehydrogenase  NADH   irreversible (EC 1.1.1.3), encoded by k141_14_1. Rhea 15757, 15758; KEGG R01773; MetaNetX MNXR100735.
- 3-Phospho-D-glycerate + NAD+ -> 3-Phosphohydroxypyruvate + H+ + NADH in the cytosol. Phosphoglycerate dehydrogenase (EC 1.1.1.95), encoded by k141_16_36 or k141_38_544 or k141_39_171. Rhea 12641, 12642; KEGG R01513; MetaNetX MNXR102527.
- 3-Phosphohydroxypyruvate + L-Glutamate -> 2-Oxoglutarate + O-Phospho-L-serine in the cytosol. Phosphoserine transaminase (EC 2.6.1.52), encoded by k141_38_468. Rhea 14329, 14330; KEGG R04173; MetaNetX MNXR103225.
- H2O + O-Phospho-L-serine -> Phosphate + L-Serine in the cytosol. Phosphoserine phosphatase (L-serine) (EC 3.1.3.3), encoded by k141_21_34 or k141_38_303 or (k141_24_119 and k141_38_303). Rhea 21208, 21209; KEGG R00582; MetaNetX MNXR103260.
- L-Serine + 5,6,7,8-Tetrahydrofolate <-> Glycine + H2O + 5,10-Methylenetetrahydrofolate in the cytosol. Glycine hydroxymethyltransferase, reversible (EC 2.1.2.1), encoded by k141_16_111 or k141_21_11. Rhea 15481, 15482; KEGG R00945; MetaNetX MNXR100142.
- L-Serine -> Ammonium + Pyruvate in the cytosol. L-serine deaminase (EC 4.3.1.15, 4.3.1.17, 4.3.1.19), encoded by k141_34_51 or k141_38_185. Rhea 19169, 19170; KEGG R00220, R00223; MetaNetX MNXR104339.
- H2O + O-Phospho-L-serine -> Phosphate + L-Serine in the periplasm. Phospho-L-serine phosphatase (periplasmic) (EC 3.1.3.3), encoded by k141_7_27. Rhea 21208, 21209; KEGG R00582; MetaNetX MNXR103260.
- D-Serine -> Ammonium + Pyruvate in the cytosol. D-serine deaminase (EC 4.3.1.18), encoded by k141_38_185. Rhea 13977, 13978; KEGG R00221; MetaNetX MNXR104338.
- NAD+ + L-Threonine -> L-2-Amino-3-oxobutanoate + H+ + NADH in the cytosol. L-threonine dehydrogenase (EC 1.1.1.103), encoded by k141_38_449. Rhea 13161, 13162; KEGG R01465; MetaNetX MNXR103402.